Glutathione metabolism in Escherichia coli KTE236
Subsystem of AGORA2 Escherichia coli KTE236, a genome-scale metabolic model of Escherichia coli KTE236, version 2.01. It holds 12 reactions and 22 genes.

- L-cysteinylglycine + H2O => L-cysteine + Glycine in the cytosol. Alanyl Aminopeptidase (Cys-Gly) (EC 3.4.11.1, 3.4.11.2, 3.4.11.23, 3.4.13.-, 3.4.13.18), encoded by A197_RS20210 or A197_RS21930 or A197_RS08290 or A197_RS16375 or A197_RS19685 or A197_RS16895 or (A197_RS07650 or WP_000133560.1) or (A197_RS21460 or A197_RS16895).
- ATP + L-cysteine + L-glutamate => ADP + gamma-L-Glutamyl-L-cysteine + H+ + phosphate in the cytosol. Gamma-Glutamylcysteine Synthetase (EC 6.3.2.2), encoded by WP_001551535.1 or A197_RS06765 or WP_001550780.1.
- ATP + gamma-L-Glutamyl-L-cysteine + Glycine => ADP + Reduced glutathione + H+ + phosphate in the cytosol. Glutathione Synthetase (EC 6.3.2.3), encoded by WP_000593261.1 or A197_RS05310.
- 15(S)-HPETE(1-) + 2 Reduced glutathione <=> Oxidized glutathione + H2O + (15S)-15-Hydroxy-5,8,11-cis-13-trans-eicosatetraenoate in the cytosol. Glutathione: 15-HPETE oxidoreductase, encoded by A197_RS12235 or WP_001154182.1.
- 2 Reduced glutathione + NADP+ <=> Oxidized glutathione + H+ + NADPH in the cytosol. glutathione disulfide reductase (EC 1.8.1.7), encoded by A197_RS02210.
- 2 Reduced glutathione + Hydrogen peroxide => Oxidized glutathione + 2 H2O in the cytosol. Glutathione Peroxidase (EC 1.11.1.9), encoded by (WP_001154182.1 or A197_RS12235) or (A197_RS12235 or WP_001154182.1).
- (gamma-Glutamylcysteine)n-glycine + Reduced glutathione <=> [Glu(-Cys)]n+1-Gly + Glycine in the cytosol. Glutathione:poly(4-glutamyl-cysteinyl)glycine 4-glutamylcysteinyltransferase, encoded by WP_000595102.1.
- 5-oxoprolinate + ATP + 2 H2O => ADP + L-glutamate + H+ + phosphate in the cytosol. 5-Oxoproline Amidohydrolase (ATP-Hydrolysing) (Ir) (EC 3.5.2.9), encoded by WP_000105562.1 or A197_RS05350.
- L-3-Cyanoalanine + L-glutamate + H+ <=> gamma-Glutamyl-beta-cyanoalanine + H2O in the cytosol. (5-Glutamyl)-peptide:amino-acid 5-glutamyltransferase (EC 2.3.2.2), encoded by A197_RS02500.
- L-3-Cyanoalanine + L-glutamate + 2 H+ => gamma-Glutamyl-3-aminopropiononitrile + CO2 + H2O in the cytosol. (5-Glutamyl)-peptide:amino-acid 5-glutamyltransferase (EC 2.3.2.2), encoded by A197_RS02500.
- L-cysteinylglycine + L-glutamate => Reduced glutathione + H2O in the cytosol. Gamma-glutamyltransferase (EC 2.3.2.2), encoded by A197_RS02500.
- N1,N8-Bis(glutathionyl)spermidine + Hydroperoxide <=> H2O + ROH + Trypanothione disulfide in the cytosol. trypanothione:hydroperoxide oxidoreductase, encoded by WP_001068682.1.

Genes: A197_RS02500, A197_RS20210, A197_RS21930, A197_RS08290, A197_RS16375, A197_RS19685, A197_RS16895, A197_RS07650, WP_000133560.1, A197_RS21460, WP_001551535.1, A197_RS06765, WP_001550780.1, A197_RS12235, WP_001154182.1, A197_RS02210, WP_000593261.1, A197_RS05310, WP_000105562.1, A197_RS05350, WP_000595102.1, WP_001068682.1